One subsystem of BiGGr 316435_10, a genome-scale metabolic model of Escherichia coli Nissle 1917 (genome 316435.10): 14 reactions and 27 genes.
The model file names no subsystems; reactions are grouped by the subsystem or pathway that their identifiers have in BiGG, VMH, KEGG or MetaCyc, so a group may be only a fragment of its pathway.

1. Sulfate adenyltransferase, EC 2.7.7.4
   ATP(4-) + GTP(4-) + H2O + sulfate -> 5'-adenylyl sulfate(2-) + GDP(3-) + phosphate + diphosphate(3-)  (cytosol)
   Genes: OOFGMAPI_02957 and OOFGMAPI_02956

2. adenylyl-sulfate kinase, EC 2.7.1.25
   5'-adenylyl sulfate(2-) + ATP(4-) -> ADP(3-) + hydron + 3'-phosphonato-5'-adenylyl sulfate(4-)  (cytosol)
   Genes: OOFGMAPI_02955

3. sulfite reductase (NADPH2), EC 1.8.1.2
   5 hydron + 3 NADPH(4-) + sulfite -> 3 H2O + hydrogen sulfide + 3 NADP(3-)  (cytosol)
   Genes: OOFGMAPI_02962 and OOFGMAPI_02961

4. cysteine synthase, EC 2.5.1.47, 2.5.1.65
   O-acetyl-L-serine + hydrogen sulfide -> acetate + L-cysteine zwitterion + hydron  (cytosol)
   Genes: OOFGMAPI_02663 or OOFGMAPI_02657

5. Cysteine Desulfhydrase, EC 4.4.1.1, 4.4.1.28, 4.4.1.8
   L-cysteine zwitterion + H2O -> hydrogen sulfide + ammonium + pyruvate  (cytosol)
   Genes: OOFGMAPI_03324 or OOFGMAPI_04101

6. cysteine transaminase irreversible, EC 2.6.1.1, 2.6.1.3
   2-oxoglutarate(2-) + L-cysteine zwitterion -> L-glutamate(1-) + 3-mercaptopyruvate  (cytosol)
   Genes: OOFGMAPI_00942

7. 3-mercaptopyruvate sulfurtransferase, EC 2.8.1.2
   hydrogen cyanide + 3-mercaptopyruvate -> hydron + pyruvate + thiocyanate  (cytosol)
   Genes: OOFGMAPI_02746

8. L-cysteine sulfinic acid desulfurase, EC 4.1.1.12, 4.4.1.1
   3-sulfinato-L-alaninate(2-) + 2 hydron -> L-alanine + sulfur dioxide  (cytosol)
   Genes: OOFGMAPI_03012 or OOFGMAPI_01796

9. Phosphoadenylyl-sulfate reductase (thioredoxin)
   Reduced thioredoxin + 3'-phosphonato-5'-adenylyl sulfate(4-) -> Oxidized thioredoxin + 2 hydron + adenosine 3',5'-bismonophosphate(4-) + sulfite  (cytosol)
   Genes: (OOFGMAPI_02801 and OOFGMAPI_02960) or (OOFGMAPI_04172 and OOFGMAPI_02960)

10. 3',5'-bisphosphate nucleotidase, EC 3.1.3.7, 3.1.3.97
   H2O + adenosine 3',5'-bismonophosphate(4-) -> adenosine 5'-monophosphate(2-) + phosphate  (cytosol)
   Genes: OOFGMAPI_04714

11. Phosphoadenylyl-sulfate reductase (glutaredoxin)
   Glutaredoxin (reduced) + 3'-phosphonato-5'-adenylyl sulfate(4-) -> Glutaredoxin (oxidized) + 2 hydron + adenosine 3',5'-bismonophosphate(4-) + sulfite  (cytosol)
   Genes: (OOFGMAPI_03966 and OOFGMAPI_02960) or (OOFGMAPI_00864 and OOFGMAPI_02960) or (OOFGMAPI_01187 and OOFGMAPI_02960) or (OOFGMAPI_01763 and OOFGMAPI_02960)

12. serine O-acetyltransferase, EC 2.3.1.30
   acetyl-CoA(4-) + L-serine <-> O-acetyl-L-serine + coenzyme A(4-)  (cytosol)
   Genes: OOFGMAPI_03963

13. alanyl aminopeptidase (cys-gly), EC 3.4.11.1, 3.4.11.2, 3.4.11.23
   L-cysteinylglycine zwitterion + H2O -> L-cysteine zwitterion + glycine  (cytosol)
   Genes: OOFGMAPI_00946 or OOFGMAPI_04754 or OOFGMAPI_02748 or OOFGMAPI_00346

14. D-cysteine desulfhydrase, EC 4.4.1.15
   D-cysteine zwitterion + H2O -> hydrogen sulfide + ammonium + pyruvate  (cytosol)
   Genes: OOFGMAPI_02087

Subsystem: Cysteine Metabolism